One subsystem of 2702.465 (emmamglass/bacterialvaginosis_interactions), a genome-scale metabolic model of Gardnerella vaginalis: 7 reactions and 12 genes.
The model file names no subsystems; reactions are grouped by the subsystem or pathway that their identifiers have in BiGG, VMH, KEGG or MetaCyc, so a group may be only a fragment of its pathway.
Identifiers like gva:HMPREF0424_0023 are KEGG genes, often of other species, which seem to stand in for this genome's matching genes.

1. 1,4-alpha-D-Glucan:orthophosphate alpha-D-glucosyltransferase, EC 2.4.1.1
   Glucose-1-phosphate + Amylose <=> Starch + Phosphate  (cytosol)
   Genes: gva:HMPREF0424_0023 or gvg:HMPREF0421_21227 or gva:HMPREF0424_1299 or gvh:HMPREF9231_0306 or gva:HMPREF0424_1298 or gva:HMPREF0424_0610 or gvg:HMPREF0421_21288

2. maltose glucohydrolase, EC 3.2.1.20
   Maltose + H2O <=> 2 ALPHA-D-GLUCOSE  (cytosol)
   Genes: psn:Pedsa_0519

3. R06088, EC 3.2.1.20, 3.2.1.26, 3.2.1.48
   H2O + Sucrose <=> FRUCTOSE + ALPHA-D-GLUCOSE  (cytosol)
   Genes: psn:Pedsa_0519

4. Isomaltose 6-alpha-D-glucanohydrolase, EC 3.2.1.10
   Brachiose + H2O <=> beta-D-Glucose + ALPHA-D-GLUCOSE  (cytosol)
   Genes: gva:HMPREF0424_1332

5. Hexokinase, EC 2.7.1.1, 2.7.1.4
   ATP + FRUCTOSE <=> ADP + H+ + 6-O-phosphonato-beta-D-fructofuranose  (cytosol)
   Genes: gvh:HMPREF9231_0350

6. Maltose alpha-D-glucosylmutase, EC 5.4.99.16
   Maltose <=> TRHL  (cytosol)
   Genes: gvg:HMPREF0421_20243

7. beta-D-Glucose 1-phosphate 1,6-phosphomutase, EC 5.4.2.6
   beta-D-Glucose 1-phosphate <=> beta-D-Glucose 6-phosphate  (cytosol)
   Genes: marf:CJ739_3862

Genes: gva:HMPREF0424_0023, gvg:HMPREF0421_21227, gva:HMPREF0424_1299, gvh:HMPREF9231_0306, gva:HMPREF0424_1298, gva:HMPREF0424_0610, gvg:HMPREF0421_21288, psn:Pedsa_0519, gvh:HMPREF9231_0350, gvg:HMPREF0421_20243, gva:HMPREF0424_1332, marf:CJ739_3862

Subsystem: Starch and sucrose metabolism